Cardiolipin Biosynthesis CL(i-13:0/15:0/i-15:0/20:0) (SMP0680469)

Organism: Rattus norvegicus
Category: Metabolite Pathway / Metabolic
Propagated by homology from SMP0232831

Summary:
Cardiolipin (CL) is an important component of the inner mitochondrial membrane where it constitutes about 20% of the total lipid composition. It is essential for the optimal function of numerous enzymes that are involved in mitochondrial energy metabolism (Wikipedia). Cardiolipin biosynthesis occurs mainly in the mitochondria, but there also exists an alternative synthesis route for CDP-diacylglycerol that takes place in the endoplasmic reticulum. This second route may supplement this pathway. All membrane-localized enzymes are coloured dark green in the image. First, dihydroxyacetone phosphate (or glycerone phosphate) from glycolysis is used by the cytosolic enzyme glycerol-3-phosphate dehydrogenase [NAD(+)] to synthesize sn-glycerol 3-phosphate. Second, the mitochondrial outer membrane enzyme glycerol-3-phosphate acyltransferase esterifies an acyl-group to the sn-1 position of sn-glycerol 3-phosphate to form 1-acyl-sn-glycerol 3-phosphate (lysophosphatidic acid or LPA). Third, the enzyme 1-acyl-sn-glycerol-3-phosphate acyltransferase converts LPA into phosphatidic acid (PA or 1,2-diacyl-sn-glycerol 3-phosphate) by esterifying an acyl-group to the sn-2 position of the glycerol backbone. PA is then transferred to the inner mitochondrial membrane to continue cardiolipin synthesis. Fourth, magnesium-dependent phosphatidate cytidylyltransferase catalyzes the conversion of PA into CDP-diacylglycerol. Fifth, CDP-diacylglycerol--glycerol-3-phosphate 3-phosphatidyltransferase synthesizes phosphatidylglycerophosphate (PGP). Sixth, phosphatidylglycerophosphatase and protein-tyrosine phosphatase dephosphorylates PGP to form phosphatidylglycerol (PG). Last, cardiolipin synthase catalyzes the synthesis of cardiolipin by transferring a phosphatidyl group from a second CDP-diacylglycerol to PG. It requires a divalent metal cation cofactor.

References:
PMID 15057822, PMID 22673903, PMID 15489334, PMID 15632090